One subsystem of 1225197.5 (emmamglass/Bacterial_Pathogens_GENRE_Database), a genome-scale metabolic model of Streptococcus mutans B04Sm5: 5 reactions and 6 genes.
The model file names no subsystems; reactions are grouped by the subsystem or pathway that their identifiers have in BiGG, VMH, KEGG or MetaCyc, so a group may be only a fragment of its pathway.
Identifiers like achr:C2U31_11105 are KEGG genes, often of other species, which seem to stand in for this genome's matching genes.

reaction | equation | compartment | EC | gene rule | PMID
ATP:propanoate phosphotransferase | Propionate + ATP ⇌ Propionyl phosphate + ADP | cytosol | 2.7.2.1, 2.7.2.15 | achr:C2U31_11105 or smc:SmuNN2025_0179 | -
PTAALT-RXN | Phosphate + Propionyl-CoA ⇌ CoA + Propionyl phosphate | cytosol | 2.3.1.-, 2.3.1.222, 2.3.1.8 | smj:SMULJ23_0989 | -
2-Hydroxybutyrate:NAD+ oxidoreductase | 2-Hydroxybutyrate + NAD ⇌ NADH + H+ + 2-Oxobutyrate | cytosol | 1.1.1.27 | smu:SMU_1115 | -
2-Oxobutanoate formate lyase | CoA + 2-Oxobutyrate ⇌ Formate + Propionyl-CoA | cytosol | 2.3.1.-, 2.3.1.54 | smut:SMUGS5_02130 or smu:SMU_402 | -
Acetoacetyl-CoA:acetate CoA-transferase | Acetate + Acetoacetyl-CoA ⇌ Acetyl-CoA + Acetoacetate | cytosol | 2.8.3.-, 2.8.3.8 | - | -

Subsystem: Propanoate metabolism